Pathway: Biosynthesis of secondary metabolites - Pseudomonas nanhaiensis (part 2 of 3)
KEGG pathway pnn01110
Organism: Pseudomonas nanhaiensis (Prokaryotes > Bacteria > other Gammaproteobacteria > Halopseudomonas)
Derived from the reference map by orthology, which does not show that the pathway is active here.
Only part of this genome's gene assignments is listed here.

## Phenylalanine biosynthesis, chorismate => phenylpyruvate => phenylalanine (module M00024, complete in this genome)
(3) Phenylpyruvate <=> L-Phenylalanine. L-Phenylalanine + 2-Oxoglutarate <=> Phenylpyruvate + L-Glutamate (R00694, EC 2.6.1.57, 2.6.1.9). Catalysed by histidinol-phosphate aminotransferase: KEM63_10940, KEM63_13595; aromatic-amino-acid transaminase: KEM63_07455.

## C10-C20 isoprenoid biosynthesis, bacteria (module M00364, complete in this genome)
(1) Dimethylallyl diphosphate + Isopentenyl diphosphate <=> Geranyl diphosphate. Dimethylallyl diphosphate + Isopentenyl diphosphate <=> Diphosphate + Geranyl diphosphate (R01658, EC 2.5.1.1). Catalysed by farnesyl diphosphate synthase: KEM63_01740; geranylgeranyl diphosphate synthase, type II: ispA (KEM63_15105).
(2) Geranyl diphosphate + Isopentenyl diphosphate <=> trans,trans-Farnesyl diphosphate. Geranyl diphosphate + Isopentenyl diphosphate <=> Diphosphate + trans,trans-Farnesyl diphosphate (R02003, EC 2.5.1.10). Catalysed by farnesyl diphosphate synthase: KEM63_01740; geranylgeranyl diphosphate synthase, type II: ispA.
(3) trans,trans-Farnesyl diphosphate + Isopentenyl diphosphate <=> Geranylgeranyl diphosphate. trans,trans-Farnesyl diphosphate + Isopentenyl diphosphate <=> Diphosphate + Geranylgeranyl diphosphate (R02061, EC 2.5.1.29). Catalysed by geranylgeranyl diphosphate synthase, type II: ispA.

## Tyrosine biosynthesis, chorismate => arogenate => tyrosine (module M00040, complete in this genome)
(1) Chorismate <=> Prephenate. Reaction R01715 (pheA), as in step 1 of module M00024.
(2) Prephenate <=> L-Arogenate. Oxaloacetate + L-Arogenate <=> L-Aspartate + Prephenate (R01731, EC 2.6.1.57). Catalysed by aromatic-amino-acid transaminase: KEM63_07455.
(3) L-Arogenate <=> L-Tyrosine. L-Arogenate + NAD+ <=> L-Tyrosine + CO2 + NADH + H+ (R00732, EC 1.3.1.43). Catalysed by cyclohexadieny/prephenate dehydrogenase / 3-phosphoshikimate 1-carboxyvinyltransferase: KEM63_10935.

## Cysteine biosynthesis, serine => cysteine (module M00021, complete in this genome)
(1) L-Serine <=> O-Acetyl-L-serine. L-Serine + Acetyl-CoA <=> O-Acetyl-L-serine + CoA (R00586, EC 2.3.1.30). Catalysed by serine O-acetyltransferase: cysE (KEM63_03000).
(2) O-Acetyl-L-serine + Hydrogen sulfide <=> L-Cysteine. O-Acetyl-L-serine + Hydrogen sulfide <=> L-Cysteine + Acetate (R00897, EC 2.5.1.47). Catalysed by cysteine synthase: cysK (KEM63_07320).

## Lysine biosynthesis, DAP aminotransferase pathway, aspartate => lysine (module M00527, partly present)
(1) L-Aspartate <=> 4-Phospho-L-aspartate. Reaction R00480 (KEM63_04670, KEM63_11615), as in step 1 of module M00018.
(2) 4-Phospho-L-aspartate <=> L-Aspartate 4-semialdehyde. Reaction R02291 (asd, KEM63_07105), as in step 2 of module M00018.
(3) L-Aspartate 4-semialdehyde <=> (2S,4S)-4-Hydroxy-2,3,4,5-tetrahydrodipicolinate. L-Aspartate 4-semialdehyde + Pyruvate <=> (2S,4S)-4-Hydroxy-2,3,4,5-tetrahydrodipicolinate + H2O (R10147, EC 4.3.3.7). Catalysed by 4-hydroxy-tetrahydrodipicolinate synthase: KEM63_11845.
(4) (2S,4S)-4-Hydroxy-2,3,4,5-tetrahydrodipicolinate <=> 2,3,4,5-Tetrahydrodipicolinate. 2,3,4,5-Tetrahydrodipicolinate + NAD+ + H2O <=> (2S,4S)-4-Hydroxy-2,3,4,5-tetrahydrodipicolinate + NADH + H+ (R04198, EC 1.17.1.8). Catalysed by 4-hydroxy-tetrahydrodipicolinate reductase: dapB (KEM63_14560). Alternatively: 2,3,4,5-Tetrahydrodipicolinate + NADP+ + H2O <=> (2S,4S)-4-Hydroxy-2,3,4,5-tetrahydrodipicolinate + NADPH + H+ (R04199, EC 1.17.1.8). Catalysed by 4-hydroxy-tetrahydrodipicolinate reductase: dapB.
(5) 2,3,4,5-Tetrahydrodipicolinate <=> LL-2,6-Diaminoheptanedioate. Reaction R07613.
(6) LL-2,6-Diaminoheptanedioate <=> meso-2,6-Diaminoheptanedioate (R02735, EC 5.1.1.7). Catalysed by diaminopimelate epimerase: dapF (KEM63_00645).
(7) meso-2,6-Diaminoheptanedioate <=> L-Lysine. meso-2,6-Diaminoheptanedioate <=> L-Lysine + CO2 (R00451, EC 4.1.1.20). Catalysed by diaminopimelate decarboxylase: lysA (KEM63_00650), KEM63_07185.

## Glyoxylate cycle (module M00012, partly present)
(1) Acetyl-CoA + Oxaloacetate <=> Citrate. Citrate + CoA <=> Acetyl-CoA + H2O + Oxaloacetate (R00351, EC 2.3.3.1, 2.3.3.5). Catalysed by citrate synthase: gltA (KEM63_06050); 2-methylcitrate synthase: prpC (KEM63_09375).
(2) Citrate <=> cis-Aconitate. Citrate <=> cis-Aconitate + H2O (R01325, EC 4.2.1.3). Catalysed by aconitate hydratase 2 / 2-methylisocitrate dehydratase: acnB (KEM63_08635); aconitate hydratase A / 2-methylisocitrate dehydratase: acnA (KEM63_05805).
(3) cis-Aconitate <=> Isocitrate. Isocitrate <=> cis-Aconitate + H2O (R01900, EC 4.2.1.3). Catalysed by aconitate hydratase 2 / 2-methylisocitrate dehydratase: acnB; aconitate hydratase A / 2-methylisocitrate dehydratase: acnA.
(4) Isocitrate <=> Glyoxylate. Isocitrate <=> Succinate + Glyoxylate (R00479, EC 4.1.3.1). Catalysed by isocitrate/methylisocitrate lyase: KEM63_07965.
(5) Acetyl-CoA + Glyoxylate <=> (S)-Malate. (S)-Malate + CoA <=> Acetyl-CoA + H2O + Glyoxylate (R00472, EC 2.3.3.9). Catalysed by malate synthase: KEM63_02260.
(6) (S)-Malate <=> Oxaloacetate. Reaction R00342.

## Trehalose biosynthesis, D-glucose-1P => trehalose (module M00565, partly present)
(1) D-Glucose 1-phosphate <=> ADP-glucose. Reaction R00948.
(2) ADP-glucose <=> Amylose. ADP-glucose + Amylose <=> ADP + Amylose (R02421, EC 2.4.1.21). Catalysed by starch synthase: glgA (KEM63_13165).
(3) Amylose <=> Starch (R02110, EC 2.4.1.18). Catalysed by 1,4-alpha-glucan branching enzyme: glgB (KEM63_13225).
(4) Starch <=> Maltodextrin. Starch + n H2O <=> (n+1) Maltodextrin (R11261, EC 3.2.1.68). Catalysed by isoamylase: glgX (KEM63_13190).
(5) Maltodextrin <=> 1-alpha-D-[(1->4)-alpha-D-Glucosyl](n-1)-alpha-D-glucopyranoside (R01824, EC 5.4.99.15). Catalysed by (1->4)-alpha-D-glucan 1-alpha-D-glucosylmutase: KEM63_13180.
(6) 1-alpha-D-[(1->4)-alpha-D-Glucosyl](n-1)-alpha-D-glucopyranoside <=> alpha,alpha-Trehalose. 1-alpha-D-[(1->4)-alpha-D-Glucosyl](n-1)-alpha-D-glucopyranoside + H2O <=> alpha,alpha-Trehalose + Maltodextrin (R11256, EC 3.2.1.141). Catalysed by maltooligosyltrehalose trehalohydrolase: treZ (KEM63_13170).

## Ornithine-ammonia cycle (module M00978, partly present)
(1) Ammonia <=> L-Glutamine. ATP + L-Glutamate + Ammonia <=> ADP + Orthophosphate + L-Glutamine (R00253, EC 6.3.1.2). Catalysed by glutamine synthetase: KEM63_00895, KEM63_00905, glnT (KEM63_14960), glnA (KEM63_15840), KEM63_16740.
(2) L-Glutamine <=> Carbamoyl phosphate. 2 ATP + L-Glutamine + HCO3- + H2O <=> 2 ADP + Orthophosphate + L-Glutamate + Carbamoyl phosphate (R00575, EC 6.3.5.5). Catalysed by carbamoyl-phosphate synthase large subunit: carB (KEM63_14545); carbamoyl-phosphate synthase small subunit: carA (KEM63_14550).
(3) Carbamoyl phosphate <=> L-Citrulline. Carbamoyl phosphate + L-Ornithine <=> Orthophosphate + L-Citrulline (R01398, EC 2.1.3.3). Catalysed by ornithine carbamoyltransferase: argF (KEM63_10840).
(4) L-Citrulline <=> N-(L-Arginino)succinate. ATP + L-Citrulline + L-Aspartate <=> AMP + Diphosphate + N-(L-Arginino)succinate (R01954, EC 6.3.4.5). Catalysed by argininosuccinate synthase: KEM63_06235.
(5) N-(L-Arginino)succinate <=> L-Arginine. N-(L-Arginino)succinate <=> Fumarate + L-Arginine (R01086, EC 4.3.2.1). Catalysed by argininosuccinate lyase: argH (KEM63_00940).
(6) L-Arginine <=> CO2 + Ammonia. Reaction R13308.

## Pantothenate biosynthesis, valine/L-aspartate => pantothenate (module M00119, partly present)
(1) L-Valine <=> 3-Methyl-2-oxobutanoic acid. Reaction R01214 (KEM63_03660), as in step 5 of module M00019.
(2) 3-Methyl-2-oxobutanoic acid <=> 2-Dehydropantoate. 5,10-Methylenetetrahydrofolate + 3-Methyl-2-oxobutanoic acid + H2O <=> Tetrahydrofolate + 2-Dehydropantoate (R01226, EC 2.1.2.11). Catalysed by 3-methyl-2-oxobutanoate hydroxymethyltransferase: panB (KEM63_14380).
(3) 2-Dehydropantoate <=> (R)-Pantoate. (R)-Pantoate + NADP+ <=> 2-Dehydropantoate + NADPH + H+ (R02472, EC 1.1.1.169). Catalysed by 2-dehydropantoate 2-reductase: KEM63_09425, KEM63_12565.
(4) New starting compound: L-Aspartate <=> beta-Alanine. Reaction R00489.
(5) (R)-Pantoate + beta-Alanine <=> Pantothenate. ATP + (R)-Pantoate + beta-Alanine <=> AMP + Diphosphate + Pantothenate (R02473, EC 6.3.2.1). Catalysed by pantoate--beta-alanine ligase: panC (KEM63_14385).

## Lutein biosynthesis, plants, lycopene => lutein (module M01040, partly present)
(1) Lycopene <=> delta-Carotene. Reaction R06963.
(2) delta-Carotene <=> alpha-Carotene (R06962, EC 5.5.1.19). Catalysed by lycopene beta-cyclase: crtY.
(3) alpha-Carotene <=> Zeinoxanthin. alpha-Carotene + 2 Reduced ferredoxin + H+ + Oxygen <=> Zeinoxanthin + 2 Oxidized ferredoxin + H2O (R07530, EC 1.14.15.24). Catalysed by beta-carotene 3-hydroxylase: KEM63_01770.
(4) Zeinoxanthin <=> Lutein. Reaction R07531.

## Further reactions
  3-Oxo-OPC8-CoA <=> OPC6-CoA. OPC6-CoA + Acetyl-CoA <=> CoA + 3-Oxo-OPC8-CoA (R07891, EC 2.3.1.16). Catalysed by acetyl-CoA acyltransferase: fadA (KEM63_09125).
  3-Oxo-OPC6-CoA <=> OPC4-CoA. OPC4-CoA + Acetyl-CoA <=> CoA + 3-Oxo-OPC6-CoA (R07895, EC 2.3.1.16). Catalysed by acetyl-CoA acyltransferase: fadA.
  3-Oxo-OPC4-CoA <=> (+)-7-Isojasmonic acid CoA. (+)-7-Isojasmonic acid CoA + Acetyl-CoA <=> CoA + 3-Oxo-OPC4-CoA (R07899, EC 2.3.1.16). Catalysed by acetyl-CoA acyltransferase: fadA.
  Acetyl-CoA <=> Acetoacetyl-CoA. 2 Acetyl-CoA <=> CoA + Acetoacetyl-CoA (R00238, EC 2.3.1.16, 2.3.1.9). Catalysed by acetyl-CoA C-acetyltransferase: KEM63_02830, KEM63_05435, bktB (KEM63_08350), KEM63_14395; acetyl-CoA acyltransferase: fadA.
  trans-Anhydromevalonate 5-phosphate <=> Isopentenyl phosphate. trans-Anhydromevalonate 5-phosphate <=> Isopentenyl phosphate + CO2 (R12895, EC 4.1.1.126). Catalysed by flavin prenyltransferase: KEM63_04085.
  2-Phosphoglycolate <=> Glycolate. 2-Phosphoglycolate + H2O <=> Glycolate + Orthophosphate (R01334, EC 3.1.3.18). Catalysed by phosphoglycolate phosphatase: KEM63_01970, KEM63_08925.
  Hydrogen peroxide <=> Oxygen. 2 Hydrogen peroxide <=> Oxygen + 2 H2O (R00009, EC 1.11.1.6). Catalysed by catalase: KEM63_11140, KEM63_15275.
  Glycine <=> L-Serine. 5,10-Methylenetetrahydrofolate + Glycine + H2O <=> Tetrahydrofolate + L-Serine (R00945, EC 2.1.2.1). Catalysed by glycine hydroxymethyltransferase: KEM63_03580.
  Hydroxypyruvate <=> D-Glycerate. D-Glycerate + NAD+ <=> Hydroxypyruvate + NADH + H+ (R01388, EC 1.1.1.29). Catalysed by glycerate dehydrogenase: KEM63_14065.
  Glycine <=> Ammonia. Glycine + Tetrahydrofolate + NAD+ <=> 5,10-Methylenetetrahydrofolate + Ammonia + CO2 + NADH + H+ (R01221, EC 1.4.1.27). Catalysed by glycine cleavage system P protein (glycine dehydrogenase): gcvP (KEM63_02385); dihydrolipoyl dehydrogenase: lpdA (KEM63_06085); glycine cleavage system T protein (aminomethyltransferase): gcvT (KEM63_02375); glycine cleavage system H protein: gcvH (KEM63_02380).
  Demethylmenaquinol <=> Menaquinol. Demethylmenaquinol + S-Adenosyl-L-methionine <=> Menaquinol + S-Adenosyl-L-homocysteine (R09736, EC 2.1.1.163). Catalysed by demethylmenaquinone methyltransferase / 2-methoxy-6-polyprenyl-1,4-benzoquinol methylase: ubiE.
  D-Mannose 6-phosphate <=> D-Mannose 1-phosphate (R01818, EC 5.4.2.8). Catalysed by phosphomannomutase: KEM63_05785; phosphomannomutase / phosphoglucomutase: KEM63_16340.
  D-Mannose 1-phosphate <=> GDP-mannose. GTP + D-Mannose 1-phosphate <=> Diphosphate + GDP-mannose (R00885, EC 2.7.7.13). Catalysed by mannose-1-phosphate guanylyltransferase: KEM63_05610, KEM63_14870.
  L-Galactose <=> L-Galactono-1,4-lactone. L-Galactose + NAD+ <=> L-Galactono-1,4-lactone + NADH + H+ (R07675, EC 1.1.1.122). Catalysed by D-threo-aldose 1-dehydrogenase: KEM63_06745.
  Indoleglycerol phosphate <=> Indole. Indoleglycerol phosphate <=> Indole + D-Glyceraldehyde 3-phosphate (R02340, EC 4.2.1.20). Catalysed by tryptophan synthase alpha chain: trpA; tryptophan synthase beta chain: trpB.
  L-Methionine <=> S-Adenosyl-L-methionine. Orthophosphate + Diphosphate + S-Adenosyl-L-methionine <=> ATP + L-Methionine + H2O (R00177, EC 2.5.1.6). Catalysed by S-adenosylmethionine synthetase: metK (KEM63_02060).
  dTDP-4-oxo-6-deoxy-D-glucose <=> dTDP-4-dehydro-beta-L-rhamnose (R06514, EC 5.1.3.13). Catalysed by dTDP-4-dehydrorhamnose 3,5-epimerase: rfbC (KEM63_01510).
  dTDP-4-dehydro-beta-L-rhamnose <=> dTDP-L-rhamnose. dTDP-L-rhamnose + NADP+ <=> dTDP-4-dehydro-beta-L-rhamnose + NADPH + H+ (R02777, EC 1.1.1.133). Catalysed by dTDP-4-dehydrorhamnose reductase: KEM63_15250.
  Canthaxanthin <=> Phoenicoxanthin. Canthaxanthin + 2 Reduced ferredoxin + H+ + Oxygen <=> Phoenicoxanthin + 2 Oxidized ferredoxin + H2O (R07568, EC 1.14.15.24). Catalysed by beta-carotene 3-hydroxylase: KEM63_01770.
  Phoenicoxanthin <=> Astaxanthin. Phoenicoxanthin + 2 Reduced ferredoxin + H+ + Oxygen <=> Astaxanthin + 2 Oxidized ferredoxin + H2O (R07572, EC 1.14.15.24). Catalysed by beta-carotene 3-hydroxylase: KEM63_01770.
  L-Arogenate <=> L-Phenylalanine. L-Arogenate <=> L-Phenylalanine + H2O + CO2 (R00691, EC 4.2.1.51). Catalysed by chorismate mutase / prephenate dehydratase: pheA.
  L-Glutamate + L-Cysteine => gamma-L-Glutamyl-L-cysteine. ATP + L-Glutamate + L-Cysteine <=> ADP + Orthophosphate + gamma-L-Glutamyl-L-cysteine (R00894, EC 6.3.2.2). Catalysed by glutamate---cysteine ligase: KEM63_15875.
  L-Histidine => Hercynine. L-Histidine + 3 S-Adenosyl-L-methionine + H+ <=> Hercynine + 3 S-Adenosyl-L-homocysteine (R01169, EC 2.1.1.44). Catalysed by L-histidine Nalpha-methyltransferase: egtD (KEM63_13705).
  trans,trans-Farnesyl diphosphate <=> di-trans,poly-cis-Undecaprenyl diphosphate. trans,trans-Farnesyl diphosphate + 8 Isopentenyl diphosphate <=> di-trans,poly-cis-Undecaprenyl diphosphate + 8 Diphosphate (R06447, EC 2.5.1.31). Catalysed by undecaprenyl diphosphate synthase: uppS (KEM63_12835).
  trans,trans-Farnesyl diphosphate <=> all-trans-Octaprenyl diphosphate. trans,trans-Farnesyl diphosphate + 5 Isopentenyl diphosphate <=> all-trans-Octaprenyl diphosphate + 5 Diphosphate (R09248, EC 2.5.1.90). Catalysed by octaprenyl-diphosphate synthase: KEM63_03370.
  Acyl-carrier protein + Malonyl-CoA <=> Malonyl-[acyl-carrier protein]. Malonyl-CoA + Acyl-carrier protein <=> CoA + Malonyl-[acyl-carrier protein] (R01626, EC 2.3.1.39). Catalysed by [acyl-carrier-protein] S-malonyltransferase: fabD (KEM63_08895).
  Acetyl-CoA <=> Malonyl-CoA. ATP + Acetyl-CoA + HCO3- <=> ADP + Orthophosphate + Malonyl-CoA (R00742, EC 6.4.1.2). Catalysed by acetyl-CoA carboxylase, biotin carboxylase subunit: accC (KEM63_04025); acetyl-CoA carboxylase carboxyl transferase subunit alpha: accA (KEM63_12775); acetyl-CoA carboxylase carboxyl transferase subunit beta: KEM63_07135.
  Acetaldehyde <=> Acetate. Acetaldehyde + NAD+ + H2O <=> Acetate + NADH + H+ (R00710, EC 1.2.1.3). Catalysed by aldehyde dehydrogenase (NAD+): KEM63_07855.
  Acetate <=> Acetyl-CoA. ATP + Acetate + CoA <=> AMP + Diphosphate + Acetyl-CoA (R00235, EC 6.2.1.1). Catalysed by acetyl-CoA synthetase: acs (KEM63_14390).
  Propanoyl-CoA + Acetyl-CoA <=> 2-Methylacetoacetyl-CoA. Propanoyl-CoA + Acetyl-CoA <=> CoA + 2-Methylacetoacetyl-CoA (R00927, EC 2.3.1.16). Catalysed by acetyl-CoA acyltransferase: fadA.
  Malonyl-CoA <=> Dodecanoyl-[acyl-carrier protein]. Malonyl-CoA + Acetyl-CoA <=> Dodecanoyl-[acyl-carrier protein] (R11671). Catalysed by 3-oxoacyl-[acyl-carrier protein] reductase: KEM63_00590, KEM63_07825, fabG (KEM63_08890), KEM63_09360, KEM63_12525; enoyl-[acyl-carrier protein] reductase I: KEM63_09305; [acyl-carrier-protein] S-malonyltransferase: fabD.
  4-Hydroxybenzoyl-CoA <=> 4-Hydroxybenzoate. 4-Hydroxybenzoyl-CoA + H2O <=> 4-Hydroxybenzoate + CoA (R01301, EC 3.1.2.23). Catalysed by 4-hydroxybenzoyl-CoA thioesterase: ybgC (KEM63_11975).
  Oxaloacetate <=> Phosphoenolpyruvate. ATP + Oxaloacetate <=> ADP + Phosphoenolpyruvate + CO2 (R00341, EC 4.1.1.49). Catalysed by phosphoenolpyruvate carboxykinase (ATP): KEM63_02665.
  Pyruvate <=> Phosphoenolpyruvate. ATP + Pyruvate + H2O <=> AMP + Phosphoenolpyruvate + Orthophosphate (R00199, EC 2.7.9.2). Catalysed by pyruvate, water dikinase: ppsA (KEM63_07930).
  Pyruvate <=> Phosphoenolpyruvate. ATP + Pyruvate <=> ADP + Phosphoenolpyruvate (R00200, EC 2.7.1.40). Catalysed by pyruvate kinase: pyk (KEM63_04915).
  Pyruvate <=> Acetyl-CoA. Pyruvate + CoA + NAD+ <=> Acetyl-CoA + CO2 + NADH + H+ (R00209, EC 1.2.1.104). Catalysed by pyruvate dehydrogenase E1 component: aceE (KEM63_03650); dihydrolipoyl dehydrogenase: lpdA; pyruvate dehydrogenase E2 component (dihydrolipoyllysine-residue acetyltransferase): aceF (KEM63_03645).
  4-Coumarate <=> 4-Hydroxystyrene. 4-Coumarate <=> 4-Hydroxystyrene + CO2 (R02952, EC 4.1.1.102). Catalysed by flavin prenyltransferase: KEM63_04085.
  Sinapyl alcohol <=> Syringyl lignin (R03919, EC 1.11.1.21). Catalysed by catalase-peroxidase: katG (KEM63_06630).
  (S)-4-Hydroxymandelate <=> 4-Hydroxyphenylglyoxylate. (S)-4-Hydroxymandelate + Oxygen <=> 4-Hydroxyphenylglyoxylate + Hydrogen peroxide (R06633, EC 1.1.3.46). Catalysed by 4-hydroxymandelate oxidase: KEM63_07345.
  L-Tyrosine <=> 3-(4-Hydroxyphenyl)pyruvate. L-Tyrosine + 2-Oxoglutarate <=> 3-(4-Hydroxyphenyl)pyruvate + L-Glutamate (R00734, EC 2.6.1.57, 2.6.1.9). Catalysed by histidinol-phosphate aminotransferase: KEM63_10940, KEM63_13595; aromatic-amino-acid transaminase: KEM63_07455.
  Coniferyl alcohol <=> Guaiacyl lignin (R02596, EC 1.11.1.21). Catalysed by catalase-peroxidase: katG.
  4-Coumaryl alcohol <=> p-Hydroxyphenyl lignin (R04007, EC 1.11.1.21). Catalysed by catalase-peroxidase: katG.
  all-trans-Neurosporene <=> beta-Zeacarotene (R04801, EC 5.5.1.19). Catalysed by lycopene beta-cyclase: crtY.
  Dimethylallyl diphosphate <=> tRNA containing 6-isopentenyladenosine. Dimethylallyl diphosphate + tRNA adenine <=> Diphosphate + tRNA containing 6-isopentenyladenosine (R01122, EC 2.5.1.75). Catalysed by tRNA dimethylallyltransferase: miaA (KEM63_03905).
  Dimethylallyl diphosphate <=> 1-Hydroxy-2-methyl-2-butenyl 4-diphosphate. Dimethylallyl diphosphate + 2 Oxidized ferredoxin + H2O <=> 1-Hydroxy-2-methyl-2-butenyl 4-diphosphate + 2 Reduced ferredoxin + 2 H+ (R08210, EC 1.17.7.4). Catalysed by 4-hydroxy-3-methylbut-2-en-1-yl diphosphate reductase: ispH.
  Menaquinone <=> Menaquinol. Menaquinone + H+ + NADH <=> Menaquinol + NAD+ (R02964, EC 1.6.5.2). Catalysed by NAD(P)H dehydrogenase (quinone): wrbA (KEM63_09730), wrbA (KEM63_12055).
  Phylloquinol <=> Phylloquinone. Phylloquinone + NADH + H+ <=> Phylloquinol + NAD+ (R03816, EC 1.6.5.2). Catalysed by NAD(P)H dehydrogenase (quinone): wrbA.
  L-Valine <=> 3-Methyl-2-oxobutanoic acid. L-Valine + Pyruvate <=> 3-Methyl-2-oxobutanoic acid + L-Alanine (R01215, EC 2.6.1.66). Catalysed by alanine-synthesizing transaminase: KEM63_10010.
  L-Valine <=> 3-Methyl-2-oxobutanoic acid. L-Valine + H2O + NAD+ <=> 3-Methyl-2-oxobutanoic acid + Ammonia + NADH + H+ (R01434, EC 1.4.1.9). Catalysed by leucine dehydrogenase: KEM63_02730.
  L-Isoleucine <=> (S)-3-Methyl-2-oxopentanoic acid. L-Isoleucine + NAD+ + H2O <=> (S)-3-Methyl-2-oxopentanoic acid + Ammonia + NADH + H+ (R02196, EC 1.4.1.9). Catalysed by leucine dehydrogenase: KEM63_02730.
  2-Oxoglutarate <=> Succinyl-CoA. 2-Oxoglutarate + CoA + NAD+ <=> Succinyl-CoA + CO2 + NADH + H+ (R08549, EC 1.2.1.105). Catalysed by 2-oxoglutarate dehydrogenase E1 component: KEM63_06075; dihydrolipoyl dehydrogenase: lpdA; 2-oxoglutarate dehydrogenase E2 component (dihydrolipoamide succinyltransferase): odhB (KEM63_06080).
  L-Glutamate <=> 2-Oxoglutarate. 2 L-Glutamate + NADP+ <=> L-Glutamine + 2-Oxoglutarate + NADPH + H+ (R00114, EC 1.4.1.13). Catalysed by glutamate synthase (NADPH) large chain: gltB (KEM63_01675); glutamate synthase (NADPH) small chain: KEM63_01680.
  L-Glutamate <=> L-Glutamyl 5-phosphate. ATP + L-Glutamate <=> ADP + L-Glutamyl 5-phosphate (R00239, EC 2.7.2.11). Catalysed by glutamate 5-kinase: KEM63_03390.
  L-Glutamate <=> N-Acetyl-L-glutamate. Acetyl-CoA + L-Glutamate <=> CoA + N-Acetyl-L-glutamate (R00259, EC 2.3.1.1). Catalysed by glutamate N-acetyltransferase / amino-acid N-acetyltransferase: argJ (KEM63_03310); amino-acid N-acetyltransferase: argA (KEM63_02540).
  N-Acetyl-L-glutamate <=> N-Acetyl-L-glutamate 5-phosphate. ATP + N-Acetyl-L-glutamate <=> ADP + N-Acetyl-L-glutamate 5-phosphate (R02649, EC 2.7.2.8). Catalysed by acetylglutamate kinase: argB (KEM63_16345).
  L-Glutamate + L-Aspartate 4-semialdehyde <=> 2-Oxoglutarate + L-2,4-Diaminobutanoate (R06977, EC 2.6.1.76). Catalysed by diaminobutyrate-2-oxoglutarate transaminase: ectB (KEM63_04685).
  Uroporphyrinogen I <=> Coproporphyrinogen I. Uroporphyrinogen I <=> Coproporphyrinogen I + 4 CO2 (R04972, EC 4.1.1.37). Catalysed by uroporphyrinogen decarboxylase: hemE.
  Heme <=> Heme O. Heme + H2O + trans,trans-Farnesyl diphosphate <=> Heme O + Diphosphate (R07411, EC 2.5.1.141). Catalysed by heme o synthase: KEM63_00420.
  Heme O <=> Heme A. Heme O + H2O + 2 Acceptor <=> Heme A + 2 Reduced acceptor (R07412, EC 1.17.99.9). Catalysed by heme a synthase: KEM63_00425.
  3-Phospho-D-glycerate <=> 3-Phospho-D-glyceroyl phosphate. ATP + 3-Phospho-D-glycerate <=> ADP + 3-Phospho-D-glyceroyl phosphate (R01512, EC 2.7.2.3). Catalysed by phosphoglycerate kinase: KEM63_02080.
  3-Phospho-D-glycerate <=> 3-Phosphonooxypyruvate. 3-Phospho-D-glycerate + NAD+ <=> 3-Phosphonooxypyruvate + NADH + H+ (R01513, EC 1.1.1.95). Catalysed by D-3-phosphoglycerate dehydrogenase / 2-oxoglutarate reductase: serA (KEM63_02285).
  L-Serine <=> Pyruvate. L-Serine <=> Pyruvate + Ammonia (R00220, EC 4.3.1.19). Catalysed by threonine dehydratase: ilvA (KEM63_02310), ilvA (KEM63_11285).
  L-Serine <=> O-Phospho-L-serine. O-Phospho-L-serine + H2O <=> L-Serine + Orthophosphate (R00582, EC 3.1.3.3). Catalysed by phosphoserine phosphatase: serB (KEM63_03815); phosphoserine / homoserine phosphotransferase: thrH.
  O-Phospho-L-serine <=> 3-Phosphonooxypyruvate. O-Phospho-L-serine + 2-Oxoglutarate <=> 3-Phosphonooxypyruvate + L-Glutamate (R04173, EC 2.6.1.52). Catalysed by phosphoserine aminotransferase: serC (KEM63_10950).
  L-Homocysteine <=> L-Methionine. 5-Methyltetrahydrofolate + L-Homocysteine <=> Tetrahydrofolate + L-Methionine (R00946, EC 2.1.1.13). Catalysed by 5-methyltetrahydrofolate--homocysteine methyltransferase: metH (KEM63_09170).
  2-(2'-Methylthio)ethylmalic acid <=> 3-(2'-Methylthio)ethylmalic acid (R08620, EC 4.2.1.170). Catalysed by 3-isopropylmalate/(R)-2-methylmalate dehydratase large subunit: leuC.
  2-Oxo-5-methylthiopentanoic acid <=> Homomethionine. 2-Oxo-5-methylthiopentanoic acid + L-Amino acid <=> Homomethionine + 2-Oxo acid (R08622, EC 2.6.1.-). Catalysed by branched-chain amino acid aminotransferase: KEM63_03660.
  D-Glycerate <=> 2-Phospho-D-glycerate. D-Glycerate + ATP <=> 2-Phospho-D-glycerate + ADP (R08572, EC 2.7.1.165). Catalysed by glycerate 2-kinase: KEM63_10130.
  2-Phospho-D-glycerate <=> Phosphoenolpyruvate. 2-Phospho-D-glycerate <=> Phosphoenolpyruvate + H2O (R00658, EC 4.2.1.11). Catalysed by enolase 1/2/3: eno (KEM63_12755).
  2-Phospho-D-glycerate <=> 3-Phospho-D-glycerate (R01518, EC 5.4.2.12). Catalysed by 2,3-bisphosphoglycerate-independent phosphoglycerate mutase: gpmI (KEM63_01070).
  Ammonia <=> L-Glutamine. L-Glutamine + H2O <=> L-Glutamate + Ammonia (R00256, EC 6.3.5.5). Catalysed by carbamoyl-phosphate synthase large subunit: carB; carbamoyl-phosphate synthase small subunit: carA.
  L-Proline <=> (S)-1-Pyrroline-5-carboxylate. L-Proline + NAD+ <=> (S)-1-Pyrroline-5-carboxylate + NADH + H+ (R01248, EC 1.5.1.2). Catalysed by pyrroline-5-carboxylate reductase: KEM63_16010.
  L-Proline <=> (S)-1-Pyrroline-5-carboxylate. L-Proline + NADP+ <=> (S)-1-Pyrroline-5-carboxylate + NADPH + H+ (R01251, EC 1.5.1.2). Catalysed by pyrroline-5-carboxylate reductase: KEM63_16010.
  L-Proline <=> (S)-1-Pyrroline-5-carboxylate. L-Proline + Quinone <=> (S)-1-Pyrroline-5-carboxylate + Hydroquinone (R01253, EC 1.5.5.2). Catalysed by RHH-type transcriptional regulator, proline utilization regulon repressor / proline dehydrogenase / delta 1-pyrroline-5-carboxylate dehydrogenase: putA (KEM63_07270).
  ATP + Glycerol <=> ADP + sn-Glycerol 3-phosphate (R00847, EC 2.7.1.30). Catalysed by glycerol kinase: glpK (KEM63_10800).
  Links D-Glyceraldehyde and D-Glycerate. D-Glyceraldehyde + NAD+ + H2O <=> D-Glycerate + NADH + H+ (R01752, EC 1.2.1.3). Catalysed by aldehyde dehydrogenase (NAD+): KEM63_07855.
  Links Triacylglycerol and 1,2-Diacyl-sn-glycerol. Triacylglycerol + H2O <=> 1,2-Diacyl-sn-glycerol + Fatty acid (R02250, EC 3.1.1.3). Catalysed by triacylglycerol lipase: KEM63_00780.
  CDP-diacylglycerol <=> Phosphatidylserine. CDP-diacylglycerol + L-Serine <=> CMP + Phosphatidylserine (R01800, EC 2.7.8.8). Catalysed by CDP-diacylglycerol---serine O-phosphatidyltransferase: pssA (KEM63_14260).
  Phosphatidylserine <=> Phosphatidylethanolamine. Phosphatidylserine <=> Phosphatidylethanolamine + CO2 (R02055, EC 4.1.1.65). Catalysed by phosphatidylserine decarboxylase: psd (KEM63_03845).
  Phosphatidate <=> CDP-diacylglycerol. CTP + Phosphatidate <=> Diphosphate + CDP-diacylglycerol (R01799, EC 2.7.7.41). Catalysed by phosphatidate cytidylyltransferase: KEM63_12830.
  Phosphatidate <=> 1-Acyl-sn-glycerol 3-phosphate. Phosphatidate + CoA <=> 1-Acyl-sn-glycerol 3-phosphate + Acyl-CoA (R02241, EC 2.3.1.51). Catalysed by 1-acyl-sn-glycerol-3-phosphate acyltransferase: KEM63_00025, KEM63_04725.
